# Lysine degradation - Staphylococcus epidermidis ATCC 12228
KEGG pathway sep00310
Organism: Staphylococcus epidermidis ATCC 12228 (Prokaryotes > Bacteria > Bacilli > Staphylococcus)
Derived from the reference map by orthology, which does not show that the pathway is active here.
Class: Metabolism > Amino acid metabolism

Reactions
- Acetoacetyl-CoA => Acetyl-CoA. 2 Acetyl-CoA <=> CoA + Acetoacetyl-CoA (R00238, EC 2.3.1.9). Catalysed by acetyl-CoA C-acetyltransferase: SE_2384, SE_0346.
- [Dihydrolipoyllysine-residue succinyltransferase] S-glutaryldihydrolipoyllysine => Glutaryl-CoA. Glutaryl-CoA + Enzyme N6-(dihydrolipoyl)lysine <=> CoA + [Dihydrolipoyllysine-residue succinyltransferase] S-glutaryldihydrolipoyllysine (R02571, EC 2.3.1.61). Catalysed by 2-oxoglutarate dehydrogenase E2 component (dihydrolipoamide succinyltransferase): SE_1096.
- Enzyme N6-(dihydrolipoyl)lysine => Enzyme N6-(lipoyl)lysine. Enzyme N6-(dihydrolipoyl)lysine + NAD+ <=> Enzyme N6-(lipoyl)lysine + NADH + H+ (R07618, EC 1.8.1.4). Catalysed by dihydrolipoyl dehydrogenase: SE_1199, SE_0077, SE_0253, SE_0794.
- D-Lysine <=> 6-Amino-2-oxohexanoate. D-Lysine + 2-Oxo acid <=> 6-Amino-2-oxohexanoate + D-Amino acid (R02851, EC 2.6.1.21). Catalysed by D-alanine transaminase: SE_1423.
- 4-Trimethylammoniobutanal => 4-Trimethylammoniobutanoate. 4-Trimethylammoniobutanal + NAD+ + H2O <=> 4-Trimethylammoniobutanoate + NADH + H+ (R03283, EC 1.2.1.3). Catalysed by aldehyde dehydrogenase (NAD+): SE_1720, SE_2071.
